Organism: Bos taurus
Category: Metabolite Pathway / Metabolic
Propagated by homology from SMP0033617

Description:
A triglyceride (TG, triacylglycerol, TAG, or triacylglyceride) is an ester derived from glycerol and three fatty acids. Triglycerides are the main constituents of body fat in humans and other animals, as well as vegetable fat. They are also present in the blood to enable the bidirectional transference of adipose fat and blood glucose from the liver, and are a major component of human skin oils. (Wikipedia) De novo biosynthesis of triglycerides is also known as the phosphatidic acid pathway, and it is mainly associated with the liver and adipose tissue. All membrane-localized enzymes are coloured dark green in the image. First, dihydroxyacetone phosphate (or glycerone phosphate) from glycolysis is used by the cytosolic enzyme glycerol-3-phosphate dehydrogenase [NAD(+)] to synthesize sn-glycerol 3-phosphate. Second, the mitochondrial outer membrane enzyme glycerol-3-phosphate acyltransferase esterifies an acyl-group to the sn-1 position of sn-glycerol 3-phosphate to form 1-acyl-sn-glycerol 3-phosphate (lysophosphatidic acid or LPA). The next three steps are localized to the endoplasmic reticulum membrane. The enzyme 1-acyl-sn-glycerol-3-phosphate acyltransferase converts LPA into phosphatidic acid (1,2-diacyl-sn-glycerol 3-phosphate) by esterifying an acyl-group to the sn-2 position of the glycerol backbone. Next, magnesium-dependent phosphatidate phosphatase catalyzes the conversion of phosphatidic acid into diacylglycerol. Last, the enzyme diacylglycerol O-acyltransferase synthesizes triacylglycerol from diacylglycerol and a fatty acyl-CoA.

Reactions among these elements:
1. Dihydroxyacetone phosphate + NADH => Glycerol 3-phosphate + NAD; catalysed by Glycerol-3-phosphate dehydrogenase [NAD(+)], cytoplasmic (GPD1)
2. Eicosanoyl-CoA + Glycerol 3-phosphate => Coenzyme A + LysoPA(20:0/0:0); catalysed by Glycerol-3-phosphate acyltransferase (GNPAT)
3. LysoPA(20:0/0:0) + Decanoyl-CoA => Coenzyme A + PA(20:0/10:0); catalysed by 1-Acyl-sn-glycerol-3-phosphate acyltransferase (AGPAT1)
4. PA(20:0/10:0) + Water => DG(20:0/10:0/0:0) + Phosphate; catalysed by Phosphatidate phosphatase
5. DG(20:0/10:0/0:0) + Isotetracosanoyl-CoA => TG(20:0/10:0/i-24:0) + Coenzyme A; catalysed by Diacylglycerol O-acyltransferase

Proteins:
Glycerol-3-phosphate dehydrogenase [NAD(+)], cytoplasmic (GPD1, Q5EA88)

Metabolites:
Coenzyme A; Decanoyl-CoA; DG(20:0/10:0/0:0); Dihydroxyacetone phosphate; Eicosanoyl-CoA; Glycerol 3-phosphate; Hydrogen Ion; Isotetracosanoyl-CoA; LysoPA(20:0/0:0); NAD; NADH; PA(20:0/10:0); Phosphate; TG(20:0/10:0/i-24:0); Water

References:
PMID 16305752, PMID 16276094, PMID 11860120, PMID 19393038, PMID 11827942, PMID 12077321

Pathway: De Novo Triacylglycerol Biosynthesis TG(20:0/10:0/i-24:0) (SMP0159677, PW161346)